Pathway: Biosynthesis of nucleotide sugars - Bombyx mori (domestic silkworm)
KEGG pathway bmor01250
Organism: Bombyx mori (domestic silkworm) (Eukaryotes > Animals > Insects > Lepidoptera)
Derived from the reference map by orthology, which does not show that the pathway is active here.
Class: Pathway map

## UDP-GlcNAc biosynthesis, eukaryotes, Fru-6P => UDP-GlcNAc (module M00892, complete in this genome)
1. D-Fructose 6-phosphate => D-Glucosamine 6-phosphate. L-Glutamine + D-Fructose 6-phosphate <=> L-Glutamate + D-Glucosamine 6-phosphate (R00768, EC 2.6.1.16). Catalysed by glutamine---fructose-6-phosphate transaminase (isomerizing): 101743496.
2. D-Glucosamine 6-phosphate => N-Acetyl-D-glucosamine 6-phosphate. Acetyl-CoA + D-Glucosamine 6-phosphate <=> CoA + N-Acetyl-D-glucosamine 6-phosphate (R02058, EC 2.3.1.4). Catalysed by glucosamine-phosphate N-acetyltransferase: Gnpnat (692816).
3. N-Acetyl-D-glucosamine 6-phosphate <=> N-Acetyl-alpha-D-glucosamine 1-phosphate (R08193, EC 5.4.2.3). Catalysed by phosphoacetylglucosamine mutase: nst (101743243).
4. N-Acetyl-alpha-D-glucosamine 1-phosphate => UDP-N-acetyl-alpha-D-glucosamine. UTP + N-Acetyl-alpha-D-glucosamine 1-phosphate <=> Diphosphate + UDP-N-acetyl-alpha-D-glucosamine (R00416, EC 2.7.7.23). Catalysed by UDP-N-acetylglucosamine/UDP-N-acetylgalactosamine diphosphorylase: mmy (101746744).

## UDP-Glc biosynthesis, Glc => UDP-Glc (module M00549, complete in this genome)
1. alpha-D-Glucose => alpha-D-Glucose 6-phosphate. ATP + alpha-D-Glucose <=> ADP + alpha-D-Glucose 6-phosphate (R01786, EC 2.7.1.1). Catalysed by hexokinase: 101744254, Hex-A (101745054), 119630683.
2. alpha-D-Glucose 6-phosphate => D-Glucose 1-phosphate. D-Glucose 1-phosphate <=> alpha-D-Glucose 6-phosphate (R00959, EC 5.4.2.2). Catalysed by phosphoglucomutase: Pgm1 (101743212); phosphoglucomutase / phosphopentomutase: Pgm2a (101747131).
3. D-Glucose 1-phosphate => UDP-glucose. UTP + D-Glucose 1-phosphate <=> Diphosphate + UDP-glucose (R00289, EC 2.7.7.9). Catalysed by UTP--glucose-1-phosphate uridylyltransferase: UGP (101744836).

## GDP-Man biosynthesis, Man => GDP-Man (module M01015, complete in this genome)
1. D-Mannose => D-Mannose 6-phosphate. ATP + D-Mannose <=> ADP + D-Mannose 6-phosphate (R01326, EC 2.7.1.1). Catalysed by hexokinase: 101744254, Hex-A, 119630683.
2. D-Mannose 6-phosphate <=> D-Mannose 1-phosphate (R01818, EC 5.4.2.8). Catalysed by phosphomannomutase: Pmm2 (101737280).
3. D-Mannose 1-phosphate => GDP-mannose. GTP + D-Mannose 1-phosphate <=> Diphosphate + GDP-mannose (R00885, EC 2.7.7.13). Catalysed by mannose-1-phosphate guanylyltransferase: Gmppb (101736019), Gmppa (101738832).

## UDP-Gal biosynthesis, Gal => UDP-Gal (module M00554, complete in this genome)
1. alpha-D-Galactose => alpha-D-Galactose 1-phosphate. ATP + alpha-D-Galactose <=> ADP + alpha-D-Galactose 1-phosphate (R01092, EC 2.7.1.6). Catalysed by galactokinase: 101735679.
2. alpha-D-Galactose 1-phosphate => UDP-alpha-D-galactose. UDP-glucose + alpha-D-Galactose 1-phosphate <=> D-Glucose 1-phosphate + UDP-alpha-D-galactose (R00955, EC 2.7.7.12). Catalysed by UDPglucose--hexose-1-phosphate uridylyltransferase: Galt (101745938).

## GDP-L-Fuc biosynthesis, GDP-Man => GDP-L-Fuc (module M01016, complete in this genome)
1. GDP-mannose => GDP-4-dehydro-6-deoxy-D-mannose. GDP-mannose <=> GDP-4-dehydro-6-deoxy-D-mannose + H2O (R00888, EC 4.2.1.47). Catalysed by GDPmannose 4,6-dehydratase: Gmd (101735837).
2. GDP-4-dehydro-6-deoxy-D-mannose => GDP-L-fucose. GDP-L-fucose + NADP+ <=> GDP-4-dehydro-6-deoxy-D-mannose + NADPH + H+ (R05692, EC 1.1.1.271). Catalysed by GDP-L-fucose synthase: Gmer (101736955).

## UDP-Xyl/L-Ara biosynthesis, UDP-Glc => UDP-Xyl => UDP-L-Ala (module M00997, partly present)
1. UDP-glucose => UDP-glucuronate. UDP-glucose + H2O + 2 NAD+ <=> UDP-glucuronate + 2 NADH + 2 H+ (R00286, EC 1.1.1.22). Catalysed by UDPglucose 6-dehydrogenase: sgl (101740272).
2. UDP-glucuronate => UDP-D-xylose. UDP-glucuronate <=> UDP-D-xylose + CO2 (R01384, EC 4.1.1.35). Catalysed by UDP-glucuronate decarboxylase: Uxs (101740507).
3. UDP-D-xylose <=> UDP-L-arabinose. Reaction R01473. No gene is listed for this step.

## Further reactions
- N-Acetyl-D-mannosamine 6-phosphate => N-Acetylneuraminate 9-phosphate. N-Acetylneuraminate 9-phosphate + Orthophosphate <=> N-Acetyl-D-mannosamine 6-phosphate + Phosphoenolpyruvate + H2O (R04435, EC 2.5.1.56, 2.5.1.57). Catalysed by sialic acid synthase: NANS (101744099).
- N-Acetylneuraminate 9-phosphate => N-Acetylneuraminate. N-Acetylneuraminate 9-phosphate + H2O <=> N-Acetylneuraminate + Orthophosphate (R01805, EC 3.1.3.29). Catalysed by N-acylneuraminate-9-phosphatase: 101736830.
- D-Fructose 6-phosphate <=> D-Mannose 6-phosphate. D-Mannose 6-phosphate <=> D-Fructose 6-phosphate (R00772, EC 5.3.1.8). Catalysed by mannose-6-phosphate isomerase: Mpi (101739279).
- N-Acetyl-alpha-D-galactosamine 1-phosphate => UDP-N-acetyl-D-galactosamine. UTP + N-Acetyl-alpha-D-galactosamine 1-phosphate <=> Diphosphate + UDP-N-acetyl-D-galactosamine (R10183, EC 2.7.7.83). Catalysed by UDP-N-acetylglucosamine/UDP-N-acetylgalactosamine diphosphorylase: mmy.
- D-Mannose 6-phosphate => 3-Deoxy-D-glycero-D-galacto-non-2-ulopyranosonate 9-phosphate. Phosphoenolpyruvate + D-Mannose 6-phosphate + H2O <=> 3-Deoxy-D-glycero-D-galacto-non-2-ulopyranosonate 9-phosphate + Orthophosphate (R11439, EC 2.5.1.132). Catalysed by sialic acid synthase: NANS.
- myo-Inositol => D-Glucuronate. myo-Inositol + Oxygen <=> D-Glucuronate + H2O (R01184, EC 1.13.99.1). Catalysed by inositol oxygenase: 100101177, 101744641.
- UDP-glucose <=> UDP-alpha-D-galactose (R00291, EC 5.1.3.2). Catalysed by UDP-glucose 4-epimerase: Gale (101741353), 101746316.
- alpha-D-Glucose 6-phosphate <=> D-Fructose 6-phosphate (R13199, EC 5.3.1.9). Catalysed by glucose-6-phosphate isomerase: Pgi (778462).
- D-Fructose => D-Fructose 6-phosphate. ATP + D-Fructose <=> ADP + D-Fructose 6-phosphate (R00760, EC 2.7.1.1). Catalysed by hexokinase: 101744254, Hex-A, 119630683.
- D-Glucosamine => D-Glucosamine 6-phosphate. ATP + D-Glucosamine <=> ADP + D-Glucosamine 6-phosphate (R01961, EC 2.7.1.1). Catalysed by hexokinase: 101744254, Hex-A, 119630683.
- N-Acetyl-D-galactosamine => N-Acetyl-alpha-D-galactosamine 1-phosphate. N-Acetyl-D-galactosamine + ATP <=> N-Acetyl-alpha-D-galactosamine 1-phosphate + ADP (R08967, EC 2.7.1.157). Catalysed by N-acetylgalactosamine kinase: Galk (101745110).

## Modules complete in this genome
- UDP-Glc biosynthesis, Glc => UDP-Glc (M00549)
- UDP-Gal biosynthesis, Gal => UDP-Gal (M00554)
- UDP-GlcNAc biosynthesis, eukaryotes, Fru-6P => UDP-GlcNAc (M00892)
- GDP-L-Fuc biosynthesis, GDP-Man => GDP-L-Fuc (M01016)
- GDP-Man biosynthesis, Man => GDP-Man (M01015)
- GDP-Man biosynthesis, Fru-6P => GDP-Man (M01000)
